997 (emmaatlls/git_repository_emma): Xenobiotic tolerance
Organism: an organism or community that the file does not name
11 reactions and 7 genes.
The model file names no subsystems; reactions are grouped by the subsystem or pathway that their identifiers have in BiGG, VMH, KEGG or MetaCyc, so a group may be only a fragment of its pathway.

1. TNT nitroreductase 4 Hydroxylamino 2 6 dinitrotoluene (TNTR1)
   H+ + 2 NADPH + 2 4 6 Trinitrotoluene -> 4 Hydroxylamino 2 6 dinitrotoluene + H2O + 2 NADP+  (cytosol)
   Genes: HOBPFJ_01548 or HOBPFJ_02821 or HOBPFJ_04981 or HOBPFJ_05163

2. 2 4 6 dinitrotoluene meisenheimer dihydrideTNT derived hydroxylamines condensation (TNTHAC1)
   4 Hydroxylamino 2 6 dinitrotoluene + 2 4 6 trinitrotoluene Meisenheimer dihydride complex -> N N bis 3 5 dinitrotolyl amine + H2O + Nitrite  (cytosol)
   Genes: none (spontaneous)

3. N N bis 3 5 dinitrotolyl  amine extrusion pump (DNTAep)
   N N bis 3 5 dinitrotolyl amine [cytosol] + H+ [periplasm] -> N N bis 3 5 dinitrotolyl amine [extracellular space] + H+ [cytosol]
   Genes: HOBPFJ_00834 and HOBPFJ_00835 and HOBPFJ_00836

4. TNT nitroreductase 4 Hydroxylamino 2 6 dinitrotoluene (TNTR1x)
   H+ + 2 NADH + 2 4 6 Trinitrotoluene -> 4 Hydroxylamino 2 6 dinitrotoluene + H2O + 2 NAD+  (cytosol)
   Genes: HOBPFJ_01548

5. TNT nitroreductase 2 Hydroxylamino 4 6 dinitrotoluene (TNTR2)
   H+ + 2 NADPH + 2 4 6 Trinitrotoluene -> 2 Hydroxylamino 4 6 dinitrotoluene + H2O + 2 NADP+  (cytosol)
   Genes: HOBPFJ_01548 or HOBPFJ_02821 or HOBPFJ_04981 or HOBPFJ_05163

6. 2 4 6 dinitrotoluene meisenheimer dihydrideTNT derived hydroxylamines condensation (TNTHAC2)
   2 Hydroxylamino 4 6 dinitrotoluene + 2 4 6 trinitrotoluene Meisenheimer dihydride complex -> N 2 methyl 3 5 dinitrophenyl 4 methyl 3 5 dinitroaniline + H2O + Nitrite  (cytosol)
   Genes: none (spontaneous)

7. N  2 methyl 3 5 dinitrophenyl  4 methyl 3 5 dinitroaniline extrusion pump (MDNTHAep)
   N 2 methyl 3 5 dinitrophenyl 4 methyl 3 5 dinitroaniline [cytosol] + H+ [periplasm] -> N 2 methyl 3 5 dinitrophenyl 4 methyl 3 5 dinitroaniline [extracellular space] + H+ [cytosol]
   Genes: HOBPFJ_00834 and HOBPFJ_00835 and HOBPFJ_00836

8. TNT nitroreductase 2 Hydroxylamino 4 6 dinitrotoluene (TNTR2x)
   H+ + 2 NADH + 2 4 6 Trinitrotoluene -> 2 Hydroxylamino 4 6 dinitrotoluene + H2O + 2 NAD+  (cytosol)
   Genes: HOBPFJ_01548

9. TNT nitroreductase Meisenheimer monohydride complex forming (TNTR3)
   H+ + NADPH + 2 2 4 6 Trinitrotoluene -> NADP+ + 2 2 4 6 Trinitrotoluene Meisenheimer monohydride complex  (cytosol)
   Genes: HOBPFJ_05163

10. TNT nitroreductase Meisenheimer dihydride complex forming (TNTR4)
   H+ + NADPH + 2 2 4 6 Trinitrotoluene Meisenheimer monohydride complex -> NADP+ + 2 2 4 6 trinitrotoluene Meisenheimer dihydride complex  (cytosol)
   Genes: HOBPFJ_05163

11. 2 4 6 trinitrotoluene extrusion pump (TNTep)
   H+ [periplasm] + 2 4 6 Trinitrotoluene [cytosol] -> H+ [cytosol] + 2 4 6 Trinitrotoluene [extracellular space]
   Genes: HOBPFJ_00834 and HOBPFJ_00835 and HOBPFJ_00836

Genes: HOBPFJ_00834, HOBPFJ_00835, HOBPFJ_00836, HOBPFJ_01548, HOBPFJ_02821, HOBPFJ_04981, HOBPFJ_05163